One subsystem of 1598147.0 (lanl/friendlyNets), a genome-scale metabolic model of Planococcus faecalis: 16 reactions and 13 genes.
The model file names no subsystems; reactions are grouped by the subsystem or pathway that their identifiers have in BiGG, VMH, KEGG or MetaCyc, so a group may be only a fragment of its pathway.

reaction | equation | compartment | EC | gene rule | PMID
5,6,7,8-tetrahydrobiopterin:NAD+ oxidoreductase | Dihydrobiopterin + NADH + H+ <=> Tetrahydrobiopterin + NAD | cytosol | 1.5.1.34, 1.6.99.7 | WP_078080641.1 | -
5,6,7,8-tetrahydrobiopterin:NADP+ oxidoreductase | NADPH + H+ + Dihydrobiopterin <=> NADP + Tetrahydrobiopterin | cytosol | 1.5.1.34 | WP_078080641.1 | -
chorismate:L-glutamine aminotransferase | L-Glutamine + Chorismate <=> L-Glutamate + ADC | cytosol | 2.6.1.85 | WP_071152846.1 | -
7,8-dihydropteroate:L-glutamate ligase (ADP-forming) | ATP + L-Glutamate + Dihydropteroate => ADP + Phosphate + H+ + Dihydrofolate | cytosol | 6.3.2.12, 6.3.2.17 | WP_071154333.1 and WP_071154333.1 | -
Tetrahydrofolate:L-glutamate gamma-ligase (ADP-forming) | ATP + L-Glutamate + Tetrahydrofolate => THF-L-glutamate + ADP + Phosphate + H+ | cytosol | 6.3.2.17 | WP_071154333.1 | -
4-amino-4-deoxychorismate pyruvate-lyase | ADC => Pyruvate + H+ + ABEE | cytosol | 4.1.3.38 | WP_071152846.1 | -
2-amino-4-hydroxy-6-hydroxymethyl-7,8-dihydropteridine-diphosphate:4-aminobenzoate 2-amino-4-hydroxydihydropteridine-6-methenyltransferase | ABEE + 2-Amino-4-hydroxy-6-hydroxymethyl-7-8-dihydropteridinediphosphate => PPi + H+ + Dihydropteroate | cytosol | 2.5.1.15 | WP_058386763.1 or WP_078080006.1 | -
2-amino-4-hydroxy-6-hydroxymethyl-7,8-dihydropteridine:4-aminobenzoate 2-amino-4-hydroxydihydropteridine-6-methenyltransferase | ABEE + 6-hydroxymethyl dihydropterin <=> H2O + Dihydropteroate | cytosol | 2.5.1.15 | WP_058386763.1 or WP_078080006.1 | -
GTP 8,9-hydrolase | H2O + GTP => Formamidopyrimidine nucleoside triphosphate | cytosol | 3.5.4.16 | WP_058385036.1 | -
formamidopyrimidine nucleoside triphosphate amidohydrolase | Formamidopyrimidine nucleoside triphosphate + H2O <=> 2,5-Diaminopyrimidine nucleoside triphosphate + Formate + H+ | cytosol | 3.5.4.16 | WP_058385036.1 | -
2,5-Diaminopyrimidine nucleoside triphosphate mutase | 2,5-Diaminopyrimidine nucleoside triphosphate <=> 2,5-Diamino-6-(5'-triphosphoryl-3',4'-trihydroxy-2'-oxopentyl)- amino-4-oxopyrimidine | cytosol | 3.5.4.16 | WP_071153253.1 or WP_058385036.1 | -
2-Amino-4-hydroxy-6-(erythro-1,2,3-trihydroxypropyl) dihydropteridine triphosphate hydrolase | 2,5-Diamino-6-(5'-triphosphoryl-3',4'-trihydroxy-2'-oxopentyl)- amino-4-oxopyrimidine => 7,8-Dihydroneopterin 3'-triphosphate + H2O | cytosol | 3.5.4.16 | WP_058385036.1 or WP_078080343.1 or WP_078080473.1 | -
2-Amino-4-hydroxy-6-(erythro-1,2,3-trihydroxypropyl) dihydropteridine triphosphate phosphohydrolase (alkaline optimum) | 3 H2O + 7,8-Dihydroneopterin 3'-triphosphate => 3 Phosphate + 3 H+ + Dihydroneopterin | cytosol | 3.1.3.1 | WP_071153136.1 or WP_071152904.1 | -
2-amino-4-hydroxy-6-(D-erythro-1,2,3-trihydroxypropyl)-7,8-dihydropteridine glycolaldehyde-lyase | Dihydroneopterin <=> Glycolaldehyde + 6-hydroxymethyl dihydropterin | cytosol | 4.1.2.25 | WP_058386764.1 | -
ATP:2-amino-4-hydroxy-6-hydroxymethyl-7,8-dihydropteridine 6'-pyrophosphotransferase | ATP + 6-hydroxymethyl dihydropterin => AMP + H+ + 2-Amino-4-hydroxy-6-hydroxymethyl-7-8-dihydropteridinediphosphate | cytosol | 2.7.6.3 | WP_058386763.1 | -
7-aminomethyl-7-carbaguanine:NADP+ oxidoreductase | Base Q + 2 NADP <=> 7-Cyano-7-deazaguanine + 2 NADPH + 3 H+ | cytosol | 1.7.1.13 | WP_071153391.1 | -

Subsystem: Folate biosynthesis